Steroid biosynthesis in Fusobacterium gonidiaformans ATCC 25563
Subsystem of 469615.12 (emmamglass/ProbioticsAndWomensHealth), a genome-scale metabolic model of Fusobacterium gonidiaformans ATCC 25563. It holds 4 reactions and 1 gene.
The model file names no subsystems; reactions are grouped by the subsystem or pathway that their identifiers have in BiGG, VMH, KEGG or MetaCyc, so a group may be only a fragment of its pathway.
Gene identifiers with a prefix, such as hhy:Halhy_6584, appear to be sequence matches in KEGG and can belong to other species.

1. 5alpha-cholest-7-en-3beta-ol, NAD(P)H:oxygen 5-oxidoreductase (rxn15679_c), EC 1.14.21.6
   Episterol + NADP <=> 5-Dehydroepisterol + NADPH + H+  (cytosol)
   Genes: hhy:Halhy_6584

2. R07491 (rxn33738_c), EC 1.14.21.6, 1.3.3.-
   Episterol <=> 2 H+ + 5-Dehydroepisterol  (cytosol)
   Genes: hhy:Halhy_6584

3. rxn07317 (rxn07317_c), EC 1.14.21.6
   delta7-Avenasterol <=> 5-Dehydroavenasterol + 2 H+  (cytosol)
   Genes: hhy:Halhy_6584

4. Delta7-Sterol-C5(6)-Desaturase (rxn35629_c), EC 1.14.21.6
   Lathosterol + NADPH + O2 + H+ => Provitamin D3 + 2 H2O + NADP  (cytosol)
   Genes: hhy:Halhy_6584